Citric acid cycle in Staphylococcus aureus A8819
Subsystem of AGORA2 Staphylococcus aureus A8819, a genome-scale metabolic model of Staphylococcus aureus A8819, version 2.01. It holds 21 reactions and 21 genes.

- Citrate <=> cis-Aconitate + H2O in the cytosol. aconitase (half-reaction A, Citrate hydro-lyase) (EC 4.2.1.3), encoded by SMAG_RS11845 and unknown gene.
- cis-Aconitate + H2O <=> Isocitrate in the cytosol. aconitase (half-reaction B, Isocitrate hydro-lyase) (EC 4.2.1.3), encoded by SMAG_RS11845 and unknown gene.
- Isocitrate + NAD+ => 2-Oxoglutarate + CO2 + NADH in the cytosol. isocitrate dehydrogenase NAD irreversible, no gene assigned.
- CO2 + Reduced ferredoxin + Succinyl-CoA <=> 2-Oxoglutarate + CoA + Oxidized ferredoxin + H+ in the cytosol. 2-oxoglutarate synthase (rev) (EC 1.2.7.3), encoded by SMAG_RS11525 or SMAG_RS11530.
- 2-Oxoglutarate + H+ + Thiamine diphosphate => 3-Carboxy-1-hydroxypropyl-ThPP + CO2 in the cytosol. 2-oxoglutarate dehydrogenase (EC 1.2.4.2), encoded by 553580.3.1499_12.peg or 553580.3.1500_11.peg.
- 3-Carboxy-1-hydroxypropyl-ThPP + lipoamide <=> S-Succinyldihydrolipoamide + Thiamine diphosphate in the cytosol. 3-Carboxy-1-hydroxypropyl-ThPP:lipoamide (EC 1.2.4.2), encoded by 553580.3.1499_12.peg or 553580.3.1500_11.peg.
- Isocitrate + NADP+ => 2-Oxoglutarate + CO2 + NADPH in the cytosol. Isocitrate Dehydrogenase (NADP) (EC 1.1.1.42), encoded by 553580.3.1147_7.peg.
- Citrate + CoA + H+ <=> Acetyl-CoA + H2O + Oxaloacetate in the cytosol. Oxaloacetate synthase, reversible (EC 2.3.3.1, 2.3.3.3, 4.1.3.7), encoded by 553580.3.1148.peg.
- L-malate + NAD+ <=> H+ + NADH + Oxaloacetate in the cytosol. Malate Dehydrogenase (EC 1.1.1.299, 1.1.1.37), encoded by 553580.3.651_38.peg.
- ATP + Oxaloacetate => ADP + CO2 + Phosphoenolpyruvate in the cytosol. phosphoenolpyruvate carboxykinase (EC 4.1.1.49), encoded by 553580.3.1241_20.peg.
- FADH2 + Ubiquinone-8 <=> FAD + Ubiquinol-8 in the cytosol. succinate dehyrdogenase (EC 1.3.99.1), encoded by (SMAG_RS10160 and SMAG_RS10155) or SMAG_RS10150.
- Fumarate + Ubiquinol-8 => Ubiquinone-8 + Succinate in the cytosol. fumarate reductase (EC 1.3.99.1), no gene assigned.
- FAD + Succinate <=> FADH2 + Fumarate in the cytosol. succinate dehydrogenase (EC 1.3.5.2), encoded by SMAG_RS10150 and SMAG_RS10155 and SMAG_RS10160.
- Fumarate + H2O <=> L-malate in the cytosol. Fumarase (EC 4.2.1.2), encoded by 553580.3.1305_36.peg.
- FAD + L-malate => FADH2 + Oxaloacetate in the cytosol. (S)-Malate:FAD oxidoreductase, irreversible, encoded by SMAG_RS07005 or SMAG_RS05790.
- L-malate + Ubiquinone-8 => Oxaloacetate + Ubiquinol-8 in the cytosol. Malate dehydrogenase (ubiquinone 8 as acceptor) (EC 1.1.5.4), encoded by 553580.3.196_40.peg.
- L-malate + Menaquinone 8 => Menaquinol 8 + Oxaloacetate in the cytosol. Malate dehydrogenase (menaquinone 8 as acceptor) (EC 1.1.5.4), encoded by 553580.3.196_40.peg.
- Ubiquinone-8 + Succinate => Fumarate + Ubiquinol-8 in the cytosol. succinate dehydrogenase (irreversible) (EC 1.3.5.2), encoded by 553580.3.1095_32.peg or 553580.3.1096_27.peg or 553580.3.1097_28.peg.
- Menaquinone 8 + Succinate => Fumarate + Menaquinol 8 in the cytosol. succinate dehydrogenase (irreversible) (menaquinone8), encoded by 553580.3.1095_32.peg or 553580.3.1096_27.peg or 553580.3.1097_28.peg.
- ATP + CoA + Succinate <=> ADP + phosphate + Succinyl-CoA in the cytosol. succinyl-CoA synthetase (ADP-forming) (EC 6.2.1.5), encoded by 553580.3.1327_21.peg or 553580.3.1328_20.peg.
- dihydrolipoamide + Succinyl-CoA => S-Succinyldihydrolipoamide + CoA in the cytosol. succinyl-CoA:enzyme N6-(dihydrolipoyl)lysine S-succinyltransferase, irreversible, encoded by 553580.3.1499_12.peg or 553580.3.1500_11.peg.

Genes: 553580.3.1499_12.peg, 553580.3.1500_11.peg, SMAG_RS11845, 553580.3.1305_36.peg, 553580.3.1147_7.peg, SMAG_RS07005, SMAG_RS05790, 553580.3.651_38.peg, 553580.3.196_40.peg, 553580.3.1148.peg, SMAG_RS11525, SMAG_RS11530, 553580.3.1241_20.peg, SMAG_RS10150, SMAG_RS10155, SMAG_RS10160, 553580.3.1095_32.peg, 553580.3.1096_27.peg, 553580.3.1097_28.peg, 553580.3.1327_21.peg, 553580.3.1328_20.peg